One subsystem of Path2Models BMID000000142419, a genome-scale metabolic model of Desulfosporosinus meridiei (strain ATCC BAA-275 / DSM 13257 / NCIMB 13706 / S10): 1 reaction and 1 gene.
The model assigns no subsystems; reactions are grouped by the KEGG pathway of their KEGG reaction, so a group may be only a fragment of its pathway. Arrows are two-way because the pipeline did not curate directions.

- Dimethylallyl diphosphate + polynucleotide <-> diphosphate(3-) + tRNA containing 6-isopentenyladenosine in the intracellular. delta2-isopentenyl-diphosphate:tRNA isopentenyltransferase (EC 2.5.1.75, 2.5.1.8), encoded by Desmer_2469.

Subsystem: Zeatin biosynthesis